# Metabolic pathways - Paenibacillus sp. Y412MC10 (part 7 of 8)
KEGG pathway gym01100
Organism: Paenibacillus sp. Y412MC10 (Prokaryotes > Bacteria > Bacilli > Paenibacillus)
Derived from the reference map by orthology, which does not show that the pathway is active here.

[Further reactions]
* NAD+ <=> Nicotinamide. NAD+ + Protein N6-acetyl-L-lysine + H2O <=> Nicotinamide + Protein lysine + O-Acetyl-ADP-ribose + H+ (R10634, EC 2.3.1.286). Catalysed by NAD-dependent protein deacetylase/lipoamidase: GYMC10_1613.
* dGDP <=> dGTP. dGTP + Pyruvate <=> dGDP + Phosphoenolpyruvate (R01858, EC 2.7.1.40). Catalysed by pyruvate kinase: GYMC10_1150, GYMC10_4932.
* dGDP <=> dGMP. ATP + dGMP <=> ADP + dGDP (R02090, EC 2.7.4.8). Catalysed by guanylate kinase: GYMC10_1946.
* dCDP <=> dCMP. ATP + dCMP <=> ADP + dCDP (R01665, EC 2.7.4.25). Catalysed by CMP/dCMP kinase: GYMC10_2181.
* Links Enzyme N6-(lipoyl)lysine + 4-Methyl-2-oxopentanoate and [Dihydrolipoyllysine-residue (2-methylpropanoyl)transferase] S-(3-methylbutanoyl)dihydrolipoyllysine. 4-Methyl-2-oxopentanoate + Enzyme N6-(lipoyl)lysine <=> [Dihydrolipoyllysine-residue (2-methylpropanoyl)transferase] S-(3-methylbutanoyl)dihydrolipoyllysine + CO2 (R01702, EC 1.2.4.4). Catalysed by 2-oxoisovalerate dehydrogenase E1 component subunit alpha: GYMC10_2125; 2-oxoisovalerate dehydrogenase E1 component subunit beta: GYMC10_2126.
* 1,4-beta-D-Mannan <=> D-Mannose. 1,4-beta-D-Mannan + (n-1) H2O <=> n D-Mannose (R01332, EC 3.2.1.78). Catalysed by mannan endo-1,4-beta-mannosidase: GYMC10_1236.
* L-Alanine <=> Pyruvate. L-Alanine + NAD+ + H2O <=> Pyruvate + Ammonia + NADH + H+ (R00396, EC 1.4.1.1). Catalysed by alanine dehydrogenase: GYMC10_1371.
* L-Alanine <=> D-Alanine (R00401, EC 5.1.1.1). Catalysed by alanine racemase: GYMC10_5264.
* 2,3-Dihydroxytoluene <=> 2-Hydroxy-6-keto-2,4-heptadienoate. 2,3-Dihydroxytoluene + Oxygen <=> 2-Hydroxy-6-keto-2,4-heptadienoate (R04089, EC 1.13.11.2). Catalysed by catechol 2,3-dioxygenase: GYMC10_5168.
* Formate <=> Oxalate. Oxalate <=> Formate + CO2 (R00522, EC 4.1.1.2). Catalysed by oxalate decarboxylase: GYMC10_4696.
* N(omega)-Hydroxyarginine <=> Nitric oxide. 2 N(omega)-Hydroxyarginine + Reduced flavodoxin + 2 Oxygen <=> 2 L-Citrulline + 2 Nitric oxide + Oxidized flavodoxin + 2 H2O (R11713, EC 1.14.14.47). Catalysed by nitric-oxide synthase, bacterial: GYMC10_4638.
* 4-Guanidinobutanamide <=> 4-Guanidinobutanoate. 4-Guanidinobutanamide + H2O <=> 4-Guanidinobutanoate + Ammonia (R03180, EC 3.5.1.4). Catalysed by amidase: GYMC10_2984, GYMC10_3900, GYMC10_6044.
* L-Arginine <=> D-Arginine (R00567, EC 5.1.1.10). Catalysed by amino-acid racemase: GYMC10_3594.
* L-Arginine <=> N(omega)-Hydroxyarginine. 2 L-Arginine + 2 Reduced flavodoxin + 2 Oxygen <=> 2 N(omega)-Hydroxyarginine + 2 Oxidized flavodoxin + 2 H2O (R11712, EC 1.14.14.47). Catalysed by nitric-oxide synthase, bacterial: GYMC10_4638.
* L-Citrulline <=> L-Arginine. 2 L-Arginine + 3 Reduced flavodoxin + 4 Oxygen <=> 2 L-Citrulline + 2 Nitric oxide + 3 Oxidized flavodoxin + 4 H2O (R11711, EC 1.14.14.47). Catalysed by nitric-oxide synthase, bacterial: GYMC10_4638.
* Indole <=> L-Tryptophan. L-Serine + Indole <=> L-Tryptophan + H2O (R00674, EC 4.2.1.20). Catalysed by tryptophan synthase alpha chain: GYMC10_2214; tryptophan synthase beta chain: GYMC10_2213.
* Pyridoxamine phosphate <=> Pyridoxamine. ATP + Pyridoxamine <=> ADP + Pyridoxamine phosphate (R02493, EC 2.7.1.35). Catalysed by pyridoxine kinase: GYMC10_5625.
* D-Gluconic acid <=> 6-Phospho-D-gluconate. ATP + D-Gluconic acid <=> ADP + 6-Phospho-D-gluconate (R01737, EC 2.7.1.12). Catalysed by gluconokinase: GYMC10_6344.
* 2-Dehydro-3-deoxy-D-gluconate <=> (4S)-4,6-Dihydroxy-2,5-dioxohexanoate. 2-Dehydro-3-deoxy-D-gluconate + NAD+ <=> (4S)-4,6-Dihydroxy-2,5-dioxohexanoate + NADH + H+ (R01542, EC 1.1.1.127). Catalysed by 2-dehydro-3-deoxy-D-gluconate 5-dehydrogenase: GYMC10_1629.
* O-Phospho-L-serine <=> L-Cysteine. O-Phospho-L-serine + Hydrogen sulfide <=> L-Cysteine + Orthophosphate (R07274, EC 2.5.1.47). Catalysed by cysteine synthase: GYMC10_0062, GYMC10_6038.
* Thiamine <=> 5-(2-Hydroxyethyl)-4-methylthiazole + 4-Amino-5-hydroxymethyl-2-methylpyrimidine. Thiamine + H2O <=> 4-Amino-5-hydroxymethyl-2-methylpyrimidine + 5-(2-Hydroxyethyl)-4-methylthiazole + H+ (R02133, EC 3.5.99.2). Catalysed by thiaminase (transcriptional activator TenA): GYMC10_1136.
* 4-Amino-5-aminomethyl-2-methylpyrimidine <=> 4-Amino-5-hydroxymethyl-2-methylpyrimidine. 4-Amino-5-aminomethyl-2-methylpyrimidine + H2O <=> 4-Amino-5-hydroxymethyl-2-methylpyrimidine + Ammonia (R09993, EC 3.5.99.2). Catalysed by thiaminase (transcriptional activator TenA): GYMC10_1136.
* Tryptamine <=> Indole-3-acetaldehyde. Tryptamine + H2O + Oxygen <=> Indole-3-acetaldehyde + Ammonia + Hydrogen peroxide (R02173, EC 1.4.3.4). Catalysed by monoamine oxidase: GYMC10_0703.
* Thymine <=> Thymidine. Thymidine + Orthophosphate <=> Thymine + 2-Deoxy-D-ribose 1-phosphate (R01570, EC 2.4.2.2). Catalysed by pyrimidine-nucleoside phosphorylase: GYMC10_5645; purine/pyrimidine-nucleoside phosphorylase: GYMC10_5213.
* Thymidine <=> dTMP. ATP + Thymidine <=> ADP + dTMP (R01567, EC 2.7.1.21). Catalysed by thymidine kinase: GYMC10_3846.
* dTTP <=> dTMP. dTTP + H2O <=> dTMP + Diphosphate (R11323, EC 3.6.1.-). Catalysed by nucleoside triphosphate pyrophosphatase: GYMC10_1530.
* Thymidine <=> dTMP. dTMP + H2O <=> Thymidine + Orthophosphate (R01569, EC 3.1.3.5). Catalysed by 5'-nucleotidase: GYMC10_2518.
* 3-Hydroxypimeloyl-CoA <=> 3-Oxopimeloyl-CoA. 3-Hydroxypimeloyl-CoA + NAD+ <=> 3-Oxopimeloyl-CoA + NADH + H+ (R05305, EC 1.1.1.35). Catalysed by 3-hydroxyacyl-CoA dehydrogenase: GYMC10_0260.
* 3-Oxopimeloyl-CoA <=> Glutaryl-CoA. 3-Oxopimeloyl-CoA + CoA <=> Glutaryl-CoA + Acetyl-CoA (R05586, EC 2.3.1.16). Catalysed by acetyl-CoA acyltransferase: GYMC10_0261.
* Biotin <=> Biotinyl-5'-AMP. ATP + Biotin <=> Diphosphate + Biotinyl-5'-AMP (R01074, EC 6.3.4.15). Catalysed by BirA family transcriptional regulator, biotin operon repressor / biotin---[acetyl-CoA-carboxylase] ligase: GYMC10_2237.
* Biotinyl-5'-AMP <=> Holo-[carboxylase]. Biotinyl-5'-AMP + Apo-[carboxylase] <=> AMP + Holo-[carboxylase] (R05145, EC 6.3.4.15). Catalysed by BirA family transcriptional regulator, biotin operon repressor / biotin---[acetyl-CoA-carboxylase] ligase: GYMC10_2237.
* Urea <=> HCO3-. Urea + 2 H2O <=> HCO3- + 2 Ammonia (R13420, EC 3.5.1.5). Catalysed by urease subunit alpha: GYMC10_2929; urease subunit gamma/beta: GYMC10_2930.
* HCO3- <=> CO2. HCO3- + H+ <=> CO2 + H2O (R10092, EC 4.2.1.1). Catalysed by carbonic anhydrase: GYMC10_2340.
* Starch <=> Dextrin. Starch <=> Dextrin + Maltose (R02112, EC 3.2.1.1, 3.2.1.133). Catalysed by alpha-amylase: GYMC10_0612, GYMC10_6058; cyclomaltodextrinase / maltogenic alpha-amylase / neopullulanase: GYMC10_0626, GYMC10_2420.
* Starch <=> Cyclomaltodextrin (R11260, EC 2.4.1.19). Catalysed by cyclomaltodextrin glucanotransferase: GYMC10_0953.
* Cyclomaltodextrin <=> Maltodextrin. Cyclomaltodextrin + H2O <=> Maltodextrin (R03122, EC 3.2.1.54). Catalysed by cyclomaltodextrinase / maltogenic alpha-amylase / neopullulanase: GYMC10_0626, GYMC10_2420.
* Maltodextrin <=> Maltose. Maltodextrin + H2O <=> Maltose (R11262, EC 3.2.1.1, 3.2.1.133). Catalysed by alpha-amylase: GYMC10_0612, GYMC10_6058; cyclomaltodextrinase / maltogenic alpha-amylase / neopullulanase: GYMC10_0626, GYMC10_2420.
* Maltose <=> D-Glucose. Maltose + H2O <=> 2 D-Glucose (R00028, EC 3.2.1.20). Catalysed by alpha-glucosidase: GYMC10_0693.
* Maltose <=> D-Glucose. Maltose + Orthophosphate <=> D-Glucose + beta-D-Glucose 1-phosphate (R01555, EC 2.4.1.8). Catalysed by maltose phosphorylase: GYMC10_0609.
* S-Adenosyl-L-homocysteine <=> S-Inosyl-L-homocysteine. S-Adenosyl-L-homocysteine + H2O <=> S-Inosyl-L-homocysteine + Ammonia (R00193, EC 3.5.4.28). Catalysed by 5-methylthioadenosine/S-adenosylhomocysteine deaminase: GYMC10_2244.
* 4a-Hydroxytetrahydrobiopterin <=> Dihydrobiopterin. 4a-Hydroxytetrahydrobiopterin <=> Dihydrobiopterin + H2O (R04734, EC 4.2.1.96). Catalysed by 4a-hydroxytetrahydrobiopterin dehydratase: GYMC10_0089.
* Tetrahydrobiopterin <=> 7,8-Dihydrobiopterin. Tetrahydrobiopterin + NADP+ <=> 7,8-Dihydrobiopterin + NADPH + H+ (R11765, EC 1.5.1.3). Catalysed by dihydrofolate reductase: GYMC10_2406.
* Naringenin 7-O-beta-D-glucoside <=> Naringin. Naringin + H2O <=> Naringenin 7-O-beta-D-glucoside + beta-L-Rhamnose (R13064, EC 3.2.1.40). Catalysed by alpha-L-rhamnosidase: GYMC10_0345, GYMC10_2470, GYMC10_2994, GYMC10_3040.
* Naringenin <=> Naringenin 7-O-beta-D-glucoside. Naringenin 7-O-beta-D-glucoside + H2O <=> Naringenin + beta-D-Glucose (R13081, EC 3.2.1.21). Catalysed by beta-glucosidase: GYMC10_0313, GYMC10_0390, GYMC10_0484, GYMC10_1872, GYMC10_2809, GYMC10_3155, GYMC10_5947.
* Tyramine <=> 4-Hydroxyphenylacetaldehyde. Tyramine + H2O + Oxygen <=> 4-Hydroxyphenylacetaldehyde + Ammonia + Hydrogen peroxide (R02382, EC 1.4.3.4). Catalysed by monoamine oxidase: GYMC10_0703.
* Ectoine <=> 5-Hydroxyectoine. Ectoine + 2-Oxoglutarate + Oxygen <=> 5-Hydroxyectoine + Succinate + CO2 (R08050, EC 1.14.11.55). Catalysed by ectoine hydroxylase: GYMC10_5662.
* (S)-4-Hydroxymandelonitrile <=> Dhurrin. Dhurrin + H2O <=> (S)-4-Hydroxymandelonitrile + beta-D-Glucose (R10035, EC 3.2.1.21). Catalysed by beta-glucosidase: GYMC10_0313, GYMC10_0390, GYMC10_0484, GYMC10_1872, GYMC10_2809, GYMC10_3155, GYMC10_5947.
* N-Acylsphingosine <=> Glucosylceramide. Glucosylceramide + H2O <=> D-Glucose + N-Acylsphingosine (R01498, EC 3.2.1.45). Catalysed by glucosylceramidase: GYMC10_0229.
* Galactosylceramide <=> Sulfatide. Sulfatide + H2O <=> Galactosylceramide + Sulfate (R04856, EC 3.1.6.1). Catalysed by arylsulfatase: GYMC10_3591.
* Reduced FMN <=> FMN. Reduced FMN + NADP+ <=> FMN + NADPH + H+ (R05706, EC 1.5.1.38). Catalysed by FMN reductase: GYMC10_0654, GYMC10_3089; FMN reductase (NADPH): GYMC10_0595.
* Reduced FMN <=> Prenylated FMNH2. Dimethylallyl phosphate + Reduced FMN <=> Prenylated FMNH2 + Orthophosphate (R11225, EC 2.5.1.129). Catalysed by flavin prenyltransferase: GYMC10_2202.
* L-Ribulose 5-phosphate <=> L-Ribulose. ATP + L-Ribulose <=> ADP + L-Ribulose 5-phosphate (R02439, EC 2.7.1.16). Catalysed by L-ribulokinase: GYMC10_1641, GYMC10_3789.
* S-(Hydroxymethyl)glutathione <=> S-Formylglutathione. S-(Hydroxymethyl)glutathione + NAD+ <=> S-Formylglutathione + NADH + H+ (R06983, EC 1.1.1.284). Catalysed by S-(hydroxymethyl)glutathione dehydrogenase / alcohol dehydrogenase: GYMC10_2482, GYMC10_4710.
* D-Galacturonate <=> D-Galactaro-1,5-lactone. D-Galacturonate + NAD+ <=> D-Galactaro-1,5-lactone + NADH + H+ (R10841, EC 1.1.1.203). Catalysed by uronate dehydrogenase: GYMC10_3460.
* Molybdoenzyme molybdenum cofactor <=> Guanylyl molybdenum cofactor. Molybdoenzyme molybdenum cofactor + GTP <=> Guanylyl molybdenum cofactor + Diphosphate (R11581, EC 2.7.7.77). Catalysed by molybdenum cofactor guanylyltransferase: GYMC10_5939.
* Ureidoacrylate <=> Aminoacrylate. Ureidoacrylate + H2O <=> Aminoacrylate + Carbamate (R09980, EC 3.5.1.110). Catalysed by ureidoacrylate peracid hydrolase: GYMC10_1699.
* Dopamine <=> 3,4-Dihydroxyphenylacetaldehyde. Dopamine + H2O + Oxygen <=> 3,4-Dihydroxyphenylacetaldehyde + Ammonia + Hydrogen peroxide (R04300, EC 1.4.3.4). Catalysed by monoamine oxidase: GYMC10_0703.
* 3-Methoxytyramine <=> 3-Methoxy-4-hydroxyphenylacetaldehyde. 3-Methoxytyramine + H2O + Oxygen <=> 3-Methoxy-4-hydroxyphenylacetaldehyde + Hydrogen peroxide + Ammonia (R04890, EC 1.4.3.4). Catalysed by monoamine oxidase: GYMC10_0703.
* 5-Oxoproline <=> L-Glutamate. ATP + 5-Oxoproline + 2 H2O <=> ADP + Orthophosphate + L-Glutamate (R00251, EC 3.5.2.9). Catalysed by 5-oxoprolinase (ATP-hydrolysing) subunit A: GYMC10_3820.
* Propanoate <=> Propanoyl-CoA. ATP + Propanoate + CoA <=> AMP + Diphosphate + Propanoyl-CoA (R00925, EC 6.2.1.1). Catalysed by acetyl-CoA synthetase: GYMC10_1919.
* Propanoate <=> Propanoyl phosphate. ATP + Propanoate <=> ADP + Propanoyl phosphate (R01353, EC 2.7.2.1). Catalysed by acetate kinase: GYMC10_2249.
* D-Tagatose 6-phosphate <=> D-Tagatose 1,6-bisphosphate. D-Tagatose 6-phosphate + ATP <=> D-Tagatose 1,6-bisphosphate + ADP (R03236, EC 2.7.1.11). Catalysed by 6-phosphofructokinase 1: GYMC10_4612.
* D-Tagatose 6-phosphate <=> D-Tagatose 1,6-bisphosphate. CTP + D-Tagatose 6-phosphate <=> CDP + D-Tagatose 1,6-bisphosphate (R03237, EC 2.7.1.11). Catalysed by 6-phosphofructokinase 1: GYMC10_4612.
* D-Tagatose 6-phosphate <=> D-Tagatose 1,6-bisphosphate. UTP + D-Tagatose 6-phosphate <=> UDP + D-Tagatose 1,6-bisphosphate (R03238, EC 2.7.1.11). Catalysed by 6-phosphofructokinase 1: GYMC10_4612.
* D-Tagatose 6-phosphate <=> D-Tagatose 1,6-bisphosphate. ITP + D-Tagatose 6-phosphate <=> IDP + D-Tagatose 1,6-bisphosphate (R03239, EC 2.7.1.11). Catalysed by 6-phosphofructokinase 1: GYMC10_4612.
* myo-Inositol 4-phosphate <=> myo-Inositol. myo-Inositol 4-phosphate + H2O <=> myo-Inositol + Orthophosphate (R01186, EC 3.1.3.25). Catalysed by myo-inositol-1(or 4)-monophosphatase: GYMC10_0871.
* 4-Aminobutyraldehyde <=> 4-Aminobutanoate. 4-Aminobutyraldehyde + NADP+ + H2O <=> 4-Aminobutanoate + NADPH + H+ (R01986, EC 1.2.1.3). Catalysed by aldehyde dehydrogenase (NAD+): GYMC10_5434.
* 4-Aminobutyraldehyde <=> 4-Aminobutanoate. 4-Aminobutyraldehyde + NAD+ + H2O <=> 4-Aminobutanoate + NADH + H+ (R02549, EC 1.2.1.3). Catalysed by aldehyde dehydrogenase (NAD+): GYMC10_5434.
* Putrescine <=> N-Acetylputrescine. Acetyl-CoA + Putrescine <=> CoA + N-Acetylputrescine (R01154, EC 2.3.1.57). Catalysed by diamine N-acetyltransferase: GYMC10_2553, GYMC10_4426.
* L-Noradrenaline <=> 3,4-Dihydroxymandelaldehyde. L-Noradrenaline + H2O + Oxygen <=> 3,4-Dihydroxymandelaldehyde + Ammonia + Hydrogen peroxide (R02532, EC 1.4.3.4). Catalysed by monoamine oxidase: GYMC10_0703.
* 3,4-Dihydroxymandelaldehyde <=> L-Adrenaline. L-Adrenaline + H2O + Oxygen <=> 3,4-Dihydroxymandelaldehyde + Methylamine + Hydrogen peroxide (R02919, EC 1.4.3.4). Catalysed by monoamine oxidase: GYMC10_0703.
* L-Metanephrine <=> 3-Methoxy-4-hydroxyphenylglycolaldehyde. L-Metanephrine + H2O + Oxygen <=> 3-Methoxy-4-hydroxyphenylglycolaldehyde + Hydrogen peroxide + Methylamine (R04894, EC 1.4.3.4). Catalysed by monoamine oxidase: GYMC10_0703.
* 3,4-Dihydroxymandelaldehyde <=> 3,4-Dihydroxyphenylethyleneglycol. 3,4-Dihydroxyphenylethyleneglycol + NAD+ <=> 3,4-Dihydroxymandelaldehyde + NADH + H+ (R04880, EC 1.1.1.1). Catalysed by S-(hydroxymethyl)glutathione dehydrogenase / alcohol dehydrogenase: GYMC10_2482, GYMC10_4710; acetaldehyde dehydrogenase / alcohol dehydrogenase: GYMC10_2063.
* L-Normetanephrine <=> 3-Methoxy-4-hydroxyphenylglycolaldehyde. L-Normetanephrine + H2O + Oxygen <=> 3-Methoxy-4-hydroxyphenylglycolaldehyde + Ammonia + Hydrogen peroxide (R04893, EC 1.4.3.4). Catalysed by monoamine oxidase: GYMC10_0703.
* Creatinine <=> Creatine. Creatinine + H2O <=> Creatine (R01884, EC 3.5.2.10). Catalysed by creatinine amidohydrolase: GYMC10_4833.
* Creatinine <=> N-Methylhydantoin. Creatinine + H2O <=> N-Methylhydantoin + Ammonia (R02922, EC 3.5.4.21). Catalysed by cytosine/creatinine deaminase: GYMC10_3398.
* L-Glutamate 5-semialdehyde <=> L-Glutamate. L-Glutamate 5-semialdehyde + NAD+ + H2O <=> L-Glutamate + NADH + H+ (R00245, EC 1.2.1.88). Catalysed by 1-pyrroline-5-carboxylate dehydrogenase: GYMC10_0427.
* 3'-Phosphoadenylyl sulfate <=> Adenylyl sulfate. 3'-Phosphoadenylyl sulfate + H2O <=> Adenylyl sulfate + Orthophosphate (R00508, EC 3.1.3.7). Catalysed by bifunctional oligoribonuclease and PAP phosphatase NrnA: GYMC10_4141.
* D-Galactose <=> D-Tagatose (R13545, EC 5.3.1.4). Catalysed by L-arabinose isomerase: GYMC10_1638.
* Arabinan <=> L-Arabinose. Arabinan + H2O <=> Arabinan + L-Arabinose (R01762, EC 3.2.1.55). Catalysed by alpha-L-arabinofuranosidase: GYMC10_0763, GYMC10_1644, GYMC10_3266, GYMC10_3973; arabinoxylan arabinofuranohydrolase: GYMC10_3294.
* Lactose <=> alpha-D-Glucose + D-Galactose. Lactose + H2O <=> alpha-D-Glucose + D-Galactose (R01678, EC 3.2.1.23). Catalysed by beta-galactosidase: GYMC10_0767, GYMC10_2667, GYMC10_2783, GYMC10_3045, GYMC10_4811; evolved beta-galactosidase subunit alpha: GYMC10_1195.
* Raffinose <=> Sucrose. Raffinose + H2O <=> D-Galactose + Sucrose (R01103, EC 3.2.1.22). Catalysed by alpha-galactosidase: GYMC10_1358; alpha-galactosidase: GYMC10_4397, GYMC10_4405, GYMC10_4406, GYMC10_5601.
* Raffinose <=> Melibiose. Raffinose + H2O <=> Melibiose + D-Fructose (R02410, EC 3.2.1.26). Catalysed by beta-fructofuranosidase: GYMC10_2573, GYMC10_2582, GYMC10_3869.
* Melibiose <=> D-Glucose. Melibiose + H2O <=> D-Galactose + D-Glucose (R01101, EC 3.2.1.22). Catalysed by alpha-galactosidase: GYMC10_1358; alpha-galactosidase: GYMC10_4397, GYMC10_4405, GYMC10_4406, GYMC10_5601.
* Stachyose <=> D-Gal alpha 1->6D-Gal alpha 1->6D-Glucose. Stachyose + H2O <=> D-Gal alpha 1->6D-Gal alpha 1->6D-Glucose + D-Fructose (R03635, EC 3.2.1.26). Catalysed by beta-fructofuranosidase: GYMC10_2573, GYMC10_2582, GYMC10_3869.
* D-Gal alpha 1->6D-Gal alpha 1->6D-Glucose <=> D-Galactose. D-Gal alpha 1->6D-Gal alpha 1->6D-Glucose + H2O <=> D-Galactose + Melibiose (R05549, EC 3.2.1.22). Catalysed by alpha-galactosidase: GYMC10_1358; alpha-galactosidase: GYMC10_4397, GYMC10_4405, GYMC10_4406, GYMC10_5601.
* Raffinose <=> Stachyose. Stachyose + H2O <=> Raffinose + D-Galactose (R03634, EC 3.2.1.22). Catalysed by alpha-galactosidase: GYMC10_1358; alpha-galactosidase: GYMC10_4397, GYMC10_4405, GYMC10_4406, GYMC10_5601.
* sn-Glycerol 3-phosphate <=> Glycerone phosphate. sn-Glycerol 3-phosphate + NAD+ <=> Glycerone phosphate + NADH + H+ (R00842, EC 1.1.1.94). Catalysed by glycerol-3-phosphate dehydrogenase (NAD(P)+): GYMC10_2186.
* sn-Glycerol 3-phosphate <=> Glycerone phosphate. sn-Glycerol 3-phosphate + NADP+ <=> Glycerone phosphate + NADPH + H+ (R00844, EC 1.1.1.94). Catalysed by glycerol-3-phosphate dehydrogenase (NAD(P)+): GYMC10_2186.
* sn-Glycerol 3-phosphate <=> Glycerol. ATP + Glycerol <=> ADP + sn-Glycerol 3-phosphate (R00847, EC 2.7.1.30). Catalysed by glycerol kinase: GYMC10_3003, GYMC10_4291.
* sn-Glycerol 3-phosphate <=> Glycerone phosphate. sn-Glycerol 3-phosphate + FAD <=> Glycerone phosphate + FADH2 (R00848, EC 1.1.5.3). Catalysed by glycerol-3-phosphate dehydrogenase: GYMC10_4290, GYMC10_4653.
* sn-Glycerol 3-phosphate <=> 1-Acyl-sn-glycerol 3-phosphate. Acyl phosphate + sn-Glycerol 3-phosphate <=> 1-Acyl-sn-glycerol 3-phosphate + Orthophosphate (R12241, EC 2.3.1.275). Catalysed by acyl phosphate:glycerol-3-phosphate acyltransferase: GYMC10_2185.
* 1,2-Diacyl-sn-glycerol <=> Phosphatidate. ATP + 1,2-Diacyl-sn-glycerol <=> ADP + Phosphatidate (R02240, EC 2.7.1.107). Catalysed by diacylglycerol kinase (ATP): GYMC10_0993.
* 1,2-Diacyl-sn-glycerol <=> 3-D-Glucosyl-1,2-diacylglycerol. UDP-glucose + 1,2-Diacyl-sn-glycerol <=> UDP + 3-D-Glucosyl-1,2-diacylglycerol (R02689, EC 2.4.1.315). Catalysed by processive 1,2-diacylglycerol beta-glucosyltransferase: GYMC10_3734, GYMC10_5150, GYMC10_5358.
* 3-D-Glucosyl-1,2-diacylglycerol <=> Diglucosyldiacylglycerol. 3-D-Glucosyl-1,2-diacylglycerol + UDP-glucose <=> Diglucosyldiacylglycerol + UDP (R04377, EC 2.4.1.315). Catalysed by processive 1,2-diacylglycerol beta-glucosyltransferase: GYMC10_3734, GYMC10_5150, GYMC10_5358.
* Diglucosyldiacylglycerol <=> Glycerophosphoglycoglycerolipid. Phosphatidylglycerol + Diglucosyldiacylglycerol <=> 1,2-Diacyl-sn-glycerol + Glycerophosphoglycoglycerolipid (R05081, EC 2.7.8.20). Catalysed by lipoteichoic acid synthase: GYMC10_4631.
* alpha-Kojibiosyldiacylglycerol <=> Glycerophosphoglycoglycerolipid. Phosphatidylglycerol + alpha-Kojibiosyldiacylglycerol <=> 1,2-Diacyl-sn-glycerol + Glycerophosphoglycoglycerolipid (R10849, EC 2.7.8.20). Catalysed by lipoteichoic acid synthase: GYMC10_4631.
* N-Acetyl-D-glucosamine 6-phosphate <=> D-Glucosamine 6-phosphate. N-Acetyl-D-glucosamine 6-phosphate + H2O <=> D-Glucosamine 6-phosphate + Acetate (R02059, EC 3.5.1.25). Catalysed by N-acetylglucosamine-6-phosphate deacetylase: GYMC10_0565, GYMC10_1213, GYMC10_1470, GYMC10_3571.
* N-Acetyl-D-glucosamine 6-phosphate <=> N-Acetyl-D-mannosamine 6-phosphate (R02087, EC 5.1.3.9). Catalysed by N-acylglucosamine-6-phosphate 2-epimerase: GYMC10_1400.
* N-Acetyl-D-glucosamine 6-phosphate <=> N-Acetylmuramic acid 6-phosphate. (R)-Lactate + N-Acetyl-D-glucosamine 6-phosphate <=> N-Acetylmuramic acid 6-phosphate + H2O (R08555, EC 4.2.1.126). Catalysed by N-acetylmuramic acid 6-phosphate etherase: GYMC10_5642.
* 3-(Methylthio)propanoate <=> 1,2-Dihydroxy-5-(methylthio)pent-1-en-3-one. 1,2-Dihydroxy-5-(methylthio)pent-1-en-3-one + Oxygen <=> 3-(Methylthio)propanoate + Formate + CO (R07363, EC 1.13.11.53). Catalysed by 1,2-dihydroxy-3-keto-5-methylthiopentene dioxygenase: GYMC10_2371.
* Lactosylceramide <=> Globotriaosylceramide. H2O + Globotriaosylceramide <=> D-Galactose + Lactosylceramide (R05961, EC 3.2.1.22). Catalysed by alpha-galactosidase: GYMC10_1358; alpha-galactosidase: GYMC10_4397, GYMC10_4405, GYMC10_4406, GYMC10_5601.
* Globotriaosylceramide <=> Globoside. H2O + Globoside <=> N-Acetyl-D-galactosamine + Globotriaosylceramide (R05963, EC 3.2.1.52). Catalysed by hexosaminidase: GYMC10_0337, GYMC10_1877, GYMC10_3181.
* GM3 <=> GM2. GM2 + H2O <=> GM3 + N-Acetyl-D-galactosamine (R06004, EC 3.2.1.52). Catalysed by hexosaminidase: GYMC10_0337, GYMC10_1877, GYMC10_3181.
* Pectate <=> 4-(4-Deoxy-alpha-D-gluc-4-enuronosyl)-D-galacturonate. Pectate <=> 4-(4-Deoxy-alpha-D-gluc-4-enuronosyl)-D-galacturonate + Pectate (R02361, EC 4.2.2.2). Catalysed by pectate lyase: GYMC10_0283, GYMC10_3035, GYMC10_3050.
* 4-(4-Deoxy-alpha-D-gluc-4-enuronosyl)-D-galacturonate <=> 5-Dehydro-4-deoxy-D-glucuronate. 4-(4-Deoxy-alpha-D-gluc-4-enuronosyl)-D-galacturonate <=> 2 5-Dehydro-4-deoxy-D-glucuronate (R04382, EC 4.2.2.6). Catalysed by oligogalacturonide lyase: GYMC10_0111.
* 5-Dehydro-4-deoxy-D-glucuronate <=> (4S)-4,6-Dihydroxy-2,5-dioxohexanoate (R04383, EC 5.3.1.17). Catalysed by 4-deoxy-L-threo-5-hexosulose-uronate ketol-isomerase: GYMC10_1631.
* Digalacturonate <=> 4-Deoxy-L-threo-hex-4-enopyranuronate. Digalacturonate <=> 4-Deoxy-L-threo-hex-4-enopyranuronate + D-Galacturonate (R13198, EC 4.2.2.6). Catalysed by oligogalacturonide lyase: GYMC10_0111.
* 4-Deoxy-L-threo-hex-4-enopyranuronate <=> 5-Dehydro-4-deoxy-D-glucuronate (R13196, EC 4.2.99.25). Catalysed by unsaturated pyranuronate lyase: GYMC10_1677.
* CDP-diacylglycerol <=> Phosphatidylglycerophosphate. CDP-diacylglycerol + sn-Glycerol 3-phosphate <=> CMP + Phosphatidylglycerophosphate (R01801, EC 2.7.8.5). Catalysed by CDP-diacylglycerol---glycerol-3-phosphate 3-phosphatidyltransferase: GYMC10_4110, GYMC10_4357.
* Phosphatidylglycerophosphate <=> Phosphatidylglycerol. Phosphatidylglycerophosphate + H2O <=> Phosphatidylglycerol + Orthophosphate (R02029, EC 3.1.3.27). Catalysed by phosphatidylglycerophosphatase: GYMC10_1708.
* Cardiolipin <=> Phosphatidylglycerol. 2 Phosphatidylglycerol <=> Cardiolipin + Glycerol (R07390, EC 2.7.8.-). Catalysed by cardiolipin synthase A/B: GYMC10_5322, GYMC10_5675, GYMC10_5931.
* D-Glucose 6-phosphate <=> D-Glucose. ATP + D-Glucose <=> ADP + D-Glucose 6-phosphate (R00299, EC 2.7.1.2). Catalysed by glucokinase: GYMC10_0179, GYMC10_1396, GYMC10_3930.
* D-Glucose 6-phosphate <=> D-Fructose 6-phosphate (R00771, EC 5.3.1.9). Catalysed by glucose-6-phosphate isomerase: GYMC10_5209.
* Lactosylceramide <=> Glucosylceramide. Lactosylceramide + H2O <=> Glucosylceramide + D-Galactose (R03355, EC 3.2.1.23). Catalysed by beta-galactosidase: GYMC10_0767, GYMC10_2667, GYMC10_2783, GYMC10_3045, GYMC10_4811.
* Lactosylceramide sulfate <=> Gangliotriaosylceramide-II3 sulfate. Gangliotriaosylceramide-II3 sulfate + H2O <=> Lactosylceramide sulfate + N-Acetyl-D-galactosamine (R12963, EC 3.2.1.52). Catalysed by hexosaminidase: GYMC10_0337, GYMC10_1877, GYMC10_3181.
* Cys-Gly <=> Glycine + L-Cysteine. Cys-Gly + H2O <=> L-Cysteine + Glycine (R00899, EC 3.4.11.1). Catalysed by leucyl aminopeptidase: GYMC10_3932, GYMC10_5132.
* R-S-Cysteinylglycine <=> S-Substituted L-cysteine. R-S-Cysteinylglycine + H2O <=> S-Substituted L-cysteine + Glycine (R04951, EC 3.4.11.1). Catalysed by leucyl aminopeptidase: GYMC10_3932, GYMC10_5132.
* Glutathione disulfide <=> Glutathione. Hydrogen peroxide + 2 Glutathione <=> Glutathione disulfide + 2 H2O (R00274, EC 1.11.1.9). Catalysed by glutathione peroxidase: GYMC10_5967, GYMC10_6061.
* L-Fucose <=> L-Fuculose (R03163, EC 5.3.1.25, 5.3.1.3). Catalysed by L-fucose/D-arabinose isomerase: GYMC10_3790, GYMC10_3924.
* L-Fuculose 1-phosphate <=> Glycerone phosphate. L-Fuculose 1-phosphate <=> Glycerone phosphate + (S)-Lactaldehyde (R02262, EC 4.1.2.17). Catalysed by L-fuculose-phosphate aldolase: GYMC10_2853, GYMC10_3923.
* L-Fucono-1,5-lactone <=> L-Fuconate. L-Fucono-1,5-lactone + H2O <=> L-Fuconate (R10689, EC 3.1.1.120). Catalysed by L-fucono-1,5-lactonase: GYMC10_4819.
* Nitroalkane <=> Nitrite. Ethylnitronate + Oxygen + Reduced FMN <=> Acetaldehyde + Nitrite + FMN + H2O (R00025, EC 1.13.12.16). Catalysed by nitronate monooxygenase: GYMC10_4776.
* Peptide <=> L-Proline. Peptide + H2O <=> L-Proline + Peptide (R00135, EC 3.4.11.5). Catalysed by proline iminopeptidase: GYMC10_0235.
* 4-Hydroxy-2-oxoglutarate <=> Glyoxylate. 4-Hydroxy-2-oxoglutarate <=> Pyruvate + Glyoxylate (R00470, EC 4.1.3.42). Catalysed by 2-dehydro-3-deoxyphosphogluconate aldolase / (4S)-4-hydroxy-2-oxoglutarate aldolase: GYMC10_4826, GYMC10_5049, GYMC10_5576.
* L-Asparagine <=> L-Aspartate. L-Asparagine + H2O <=> L-Aspartate + Ammonia (R00485, EC 3.5.1.1). Catalysed by L-asparaginase: GYMC10_0556.
* L-Asparagine <=> L-Aspartate. ATP + L-Aspartate + L-Glutamine + H2O <=> AMP + Diphosphate + L-Asparagine + L-Glutamate (R00578, EC 6.3.5.4). Catalysed by asparagine synthase (glutamine-hydrolysing): GYMC10_1494.
* ITP <=> IMP. ITP + H2O <=> IMP + Diphosphate (R00720, EC 3.6.1.66). Catalysed by XTP/dITP diphosphohydrolase: GYMC10_1493.
* ITP <=> IDP. ATP + IDP <=> ADP + ITP (R00722, EC 2.7.4.6). Catalysed by nucleoside-diphosphate kinase: GYMC10_2204.
* Ethanol <=> Acetaldehyde. Ethanol + NADP+ <=> Acetaldehyde + NADPH + H+ (R00746, EC 1.1.1.2). Catalysed by alcohol dehydrogenase (NADP+): GYMC10_3458.
* Ethanol <=> Acetaldehyde. Ethanol + NAD+ <=> Acetaldehyde + NADH + H+ (R00754, EC 1.1.1.1). Catalysed by S-(hydroxymethyl)glutathione dehydrogenase / alcohol dehydrogenase: GYMC10_2482, GYMC10_4710; acetaldehyde dehydrogenase / alcohol dehydrogenase: GYMC10_2063.
* D-Sorbitol <=> D-Fructose. D-Sorbitol + NAD+ <=> D-Fructose + NADH + H+ (R00875, EC 1.1.1.14). Catalysed by L-iditol 2-dehydrogenase: GYMC10_0694.
* D-Ribose <=> D-Ribose 5-phosphate. ATP + D-Ribose <=> ADP + D-Ribose 5-phosphate (R01051, EC 2.7.1.15). Catalysed by ribokinase: GYMC10_2003, GYMC10_4314.
* ADP-ribose <=> D-Ribose 5-phosphate. ADP-ribose + H2O <=> AMP + D-Ribose 5-phosphate (R01054, EC 3.6.1.13, 3.6.1.-). Catalysed by ADP-ribose diphosphatase: GYMC10_1931, GYMC10_2133, GYMC10_2919.
* Butanal <=> Butanoyl-CoA. Butanal + CoA + NAD+ <=> Butanoyl-CoA + NADH + H+ (R01172, EC 1.2.1.10). Catalysed by acetaldehyde dehydrogenase / alcohol dehydrogenase: GYMC10_2063.
* O-Acetyl-L-homoserine <=> L-Homocysteine. O-Acetyl-L-homoserine + Hydrogen sulfide <=> L-Homocysteine + Acetate (R01287, EC 2.5.1.49). Catalysed by O-acetylhomoserine (thiol)-lyase: GYMC10_3110, GYMC10_5587.
* 2-Oxosuccinamate <=> Oxaloacetate. 2-Oxosuccinamate + H2O <=> Oxaloacetate + Ammonia (R00348, EC 3.5.1.3). Catalysed by omega-amidase: GYMC10_2272.
* 5-Methylcytosine <=> Thymine. 5-Methylcytosine + H2O <=> Thymine + Ammonia (R01411, EC 3.5.4.1). Catalysed by cytosine/creatinine deaminase: GYMC10_3398.
* 1,4-beta-D-Xylan <=> D-Xylose. D-Xylose + 1,4-beta-D-Xylan <=> 1,4-beta-D-Xylan + H2O (R01433, EC 3.2.1.37). Catalysed by xylan 1,4-beta-xylosidase: GYMC10_1675, GYMC10_3267, GYMC10_3438, GYMC10_3559, GYMC10_3907, GYMC10_4842.
